1261057.4 (emmamglass/Gardnerella_Pangenome): Tryptophan metabolism
Organism: Gardnerella vaginalis JCP7275
3 reactions and 3 genes.
The model file names no subsystems; reactions are grouped by the subsystem or pathway that their identifiers have in BiGG, VMH, KEGG or MetaCyc, so a group may be only a fragment of its pathway.
Identifiers like sff:FOB90_08355 are KEGG genes, often of other species, which seem to stand in for this genome's matching genes.

- Acetyl-CoA + Serotonin → N-Acetylserotonin + CoA + H+ in the cytosol. Acetyl-CoA:aralkylamine N-acetyltransferase (EC 2.3.1.87), encoded by sff:FOB90_08355.
- O2 + L-Tryptophan → Indole-3-acetamide + H2O + CO2 in the cytosol. L-Tryptophan:oxygen 2-oxidoreductase(decarboxylating) (EC 1.13.12.3), no gene assigned.
- Indole-3-acetamide + H2O → Indoleacetate + NH3 in the cytosol. Indole Acetamide Hydrolase (EC 3.5.1.4), encoded by vei:Veis_0353 or lagg:B0E33_10030.

Genes: sff:FOB90_08355, vei:Veis_0353, lagg:B0E33_10030